A KEGG organism pathway
Organism: Citrifermentans bemidjiense (Prokaryotes > Bacteria > Thermodesulfobacteriota > Citrifermentans)
Genes are placed on KEGG's reference pathway by orthology. The organism may not use every step.

[Reaction sequence 1]
Step 1: Benzoyl-CoA => Cyclohexa-1,5-diene-1-carbonyl-CoA. Benzoyl-CoA + Reduced acceptor <=> Cyclohexa-1,5-diene-1-carbonyl-CoA + Acceptor (R10961, EC 1.3.-.-). Catalysed by benzoyl-CoA reductase subunit BamB: bamB-1 (Gbem_1444); benzoyl-CoA reductase subunit BamC: bamC-1 (Gbem_1445).
Step 2: Cyclohexa-1,5-diene-1-carbonyl-CoA => 6-Hydroxycyclohex-1-ene-1-carbonyl-CoA. Cyclohexa-1,5-diene-1-carbonyl-CoA + H2O <=> 6-Hydroxycyclohex-1-ene-1-carbonyl-CoA (R05597, EC 4.2.1.100). Catalysed by cyclohexa-1,5-dienecarbonyl-CoA hydratase: bamR (Gbem_1432).
Step 3: 6-Hydroxycyclohex-1-ene-1-carbonyl-CoA => 6-Oxocyclohex-1-ene-1-carbonyl-CoA. 6-Hydroxycyclohex-1-ene-1-carbonyl-CoA + NAD+ <=> 6-Oxocyclohex-1-ene-1-carbonyl-CoA + NADH + H+ (R05581, EC 1.1.1.368). Catalysed by 6-hydroxycyclohex-1-ene-1-carbonyl-CoA dehydrogenase: bamQ (Gbem_1431).
Step 4: 6-Oxocyclohex-1-ene-1-carbonyl-CoA => 3-Hydroxypimeloyl-CoA. 6-Oxocyclohex-1-ene-1-carbonyl-CoA + 2 H2O <=> 3-Hydroxypimeloyl-CoA (R05594, EC 3.7.1.21). Catalysed by 6-oxocyclohex-1-ene-carbonyl-CoA hydrolase: bamA (Gbem_1443).

[Further reactions]
- 2-Hydroxymuconate <=> gamma-Oxalocrotonate (R03966, EC 5.3.2.6). Catalysed by 4-oxalocrotonate tautomerase: Gbem_0443.
- 2-Hydroxy-5-methyl-cis,cis-muconate <=> 2-Oxo-5-methyl-cis-muconate (R05389, EC 5.3.2.6). Catalysed by 4-oxalocrotonate tautomerase: Gbem_0443.
- Phenol => 4-Hydroxybenzoate. 4-Hydroxybenzoate <=> Phenol + CO2 (R01238, EC 4.1.1.61). Catalysed by flavin prenyltransferase: Gbem_0233.
- 1-Hydroxymethylnaphthalene => 1-Naphthaldehyde. 1-Hydroxymethylnaphthalene + NAD+ <=> 1-Naphthaldehyde + NADH + H+ (R06917, EC 1.1.1.1). Catalysed by alcohol dehydrogenase: Gbem_1353.
- (2-Naphthyl)methanol => 2-Naphthaldehyde. (2-Naphthyl)methanol + NAD+ <=> 2-Naphthaldehyde + NADH + H+ (R06927, EC 1.1.1.1). Catalysed by alcohol dehydrogenase: Gbem_1353.

This pathway is Degradation of aromatic compounds - Citrifermentans bemidjiense.
KEGG pathway gbm01220
Class: Pathway map

[Modules complete in this genome]
- Benzoyl-CoA degradation, benzoyl-CoA => 3-hydroxypimeloyl-CoA (M00541)
